One subsystem of SRR9274780.asm1 (Gibbons-Lab/2021_microbiome_course_data), a genome-scale metabolic model of an organism or community that the file does not name: 5 reactions and 7 genes.
The model file names no subsystems; reactions are grouped by the subsystem or pathway that their identifiers have in BiGG, VMH, KEGG or MetaCyc, so a group may be only a fragment of its pathway.

1. Acetyl CoA C acyltransferase  dodecanoyl CoA
   Acetyl-CoA + Dodecanoyl CoA n C120CoA ⇌ 3-Oxotetradecanoyl-CoA + CoA  (cytosol)

2. Acyl CoA dehydrogenase  dodecanoyl CoA
   Dodecanoyl CoA n C120CoA + NAD+ ⇌ H+ + NADH + Trans Dodec 2 enoyl CoA  (cytosol)
   Genes: k141_106_17

3. 3 hydroxyacyl CoA dehydratase  3 hydroxydodecanoyl CoA, EC 4.2.1.17, 4.2.1.74
   (S)-3-Hydroxydodecanoyl-CoA ⇌ H2O + Trans Dodec 2 enoyl CoA  (cytosol)
   Genes: k141_73_127

4. Acyl-CoA dehydrogenase (hexadecanoyl-CoA)
   NAD+ + Palmitoyl-CoA (n-C16:0CoA) ⇌ H+ + Trans-Hexadec-2-enoyl-CoA + NADH  (cytosol)
   Genes: k141_106_17

5. B-ketoacyl synthetase (n-C14:0), EC 2.3.1.41
   Acetyl-CoA + 17 H+ + 6 Malonyl CoA + 12 NADPH → 6 CO2 + 7 CoA + 5 H2O + 12 NADP+ + Tetradecanoate (n-C14:0)  (cytosol)
   Genes: (k141_51_3 and k141_51_56 and k141_63_162 and k141_83_153) or (k141_121_90 and k141_51_3 and k141_51_56 and k141_63_162 and k141_83_153)

Genes: k141_106_17, k141_73_127, k141_51_3, k141_51_56, k141_63_162, k141_83_153, k141_121_90

Subsystem: Lipids